One subsystem of Model Exported from COBRA Toolbox (hongzhonglu/yeast_GEM_multi_omics_analysis), a genome-scale metabolic model of Saccharomyces cerevisiae S288C: 23 reactions and 26 genes.

1. 5'-methylthioadenosine phosphorylase
   5'-S-methyl-5'-thioadenosine + phosphate → adenine + S-methyl-5-thio-alpha-D-ribose 1-phosphate  (cytoplasm)
   Genes: MEU1 [YLR017W]

2. 5-methylthioribose-1-phosphate isomerase
   S-methyl-5-thio-alpha-D-ribose 1-phosphate ⇌ S-methyl-5-thio-D-ribulose 1-phosphate  (cytoplasm)
   Genes: MRI1 [YPR118W]

3. 5-methylthio-5-deoxy-D-ribulose 1-phosphate dehydratase
   S-methyl-5-thio-D-ribulose 1-phosphate → 5-(methylsulfanyl)-2,3-dioxopentyl phosphate + H2O  (cytoplasm)
   Genes: MDE1 [YJR024C]
   Note: MetaNetX ID curated (PR #220)

4. 2,3-diketo-5-methylthio-1-phosphopentane degradation reaction
   5-(methylsulfanyl)-2,3-dioxopentyl phosphate + 3 H2O → 4-methylthio-2-oxobutanoate + formate + 6 H+ + phosphate  (cytoplasm)
   Genes: UTR4 [YEL038W] and ADI1 [YMR009W]

5. 2-keto-4-methylthiobutyrate transamination
   4-methylthio-2-oxobutanoate + L-glutamate → 2-oxoglutarate + L-methionine  (cytoplasm)
   Genes: BAT1 [YHR208W] or BAT2 [YJR148W] or ARO8 [YGL202W] or ARO9 [YHR137W]

6. 2-aminobutanoate:2-oxoglutarate aminotransferase
   2-oxobutanoate + L-glutamate ⇌ 2-oxoglutarate + 2-aminobutanoate  (cytoplasm)
   Note: added after the Biolog update (PR #149); 2-aminobutanoate_N Source

7. methionine adenosyltransferase
   ATP + H2O + L-methionine → diphosphate + phosphate + S-adenosyl-L-methionine  (cytoplasm)
   Genes: SAM2 [YDR502C] or SAM1 [YLR180W]

8. homocysteine S-methyltransferase
   L-homocysteine + S-adenosyl-L-methionine → H+ + L-methionine + S-adenosyl-L-homocysteine  (cytoplasm)
   Genes: MHT1 [YLL062C] or SAM4 [YPL273W]

9. N-Acyl-Aliphatic-L-Amino Acid Amidohydrolase
   H2O + N(alpha)-acetyl-L-methionine ⇌ acetate + L-methionine  (cytoplasm)
   Note: added after the Biolog update (PR #149); N(alpha)-acetyl-L-methionine_S Source

10. adenosylhomocysteinase
   H2O + S-adenosyl-L-homocysteine → adenosine + L-homocysteine  (cytoplasm)
   Genes: SAH1 [YER043C]

11. 5-methyltetrahydropteroyltriglutamate-homocysteine S-methyltransferase
   5-methyltetrahydropteroyltri-L-glutamic acid + L-homocysteine → L-methionine + tetrahydropteroyltri-L-glutamic acid  (cytoplasm)
   Genes: MET6 [YER091C]

12. methionine synthase
   5-methyltetrahydrofolate + L-homocysteine → L-methionine + THF  (cytoplasm)
   Genes: MET6 [YER091C]
   Note: model.S(601,584) curated (PR #222)

13. O4-succinyl-L-homoserine:hydrogen sulfide S-(3-amino-3-carboxypropyl)transferase; O-succinyl-L-homoserine succinate-lyase (adding hydrogen sulfide)
   hydrogen sulfide + O-succinyl-L-homoserine ⇌ L-homocysteine + succinate  (cytoplasm)
   Genes: STR2 [YJR130C] or HSU1 [YLL058W] or YML082W

14. O-succinylhomoserine lyase (L-cysteine)
   L-cysteine + O-succinyl-L-homoserine ⇌ H+ + L-cystathionine + succinate  (cytoplasm)
   Genes: HSU1 [YLL058W] or YML082W or CYS3 [YAL012W]

15. cystathionine g-lyase
   H2O + L-cystathionine → 2-oxobutanoate + ammonium + L-cysteine  (cytoplasm)
   Genes: CYS3 [YAL012W]

16. Amino-Acid N-Acetyltransferase
   CoA + H+ + N-acetyl-L-cysteine ⇌ acetyl-CoA + L-cysteine  (cytoplasm)

17. homoserine O-trans-acetylase
   acetyl-CoA + L-homoserine → CoA + O-acetyl-L-homoserine  (cytoplasm)
   Genes: MET2 [YNL277W]

18. O-acetylhomoserine (thiol)-lyase
   hydrogen sulfide + O-acetyl-L-homoserine → acetate + L-homocysteine  (cytoplasm)
   Genes: MET17 [YLR303W]
   Note: model.S(601,655) curated (PR #222)

19. serine O-acetyltransferase
   acetyl-CoA + L-serine → CoA + O-acetyl-L-serine  (cytoplasm)
   Genes: ARD1 [YHR013C] and NAT1 [YDL040C] and NAT5 [YOR253W]

20. O-Succinyl-L-homoserine succinate-lyase (deaminating; 2-oxobutanoate-forming)
   H2O + O-succinyl-L-homoserine → 2-oxobutanoate + ammonium + H+ + succinate  (cytoplasm)
   Genes: HSU1 [YLL058W] or YML082W
   Note: added after new annotation (PR #142) | rxnDirection curated (PR #227)

21. Iron sulfur cluster assembly protein 2, mitochondrial (Iron sulfur cluster scaffold protein 2)
   S-sulfanyl-[L-cysteine desulfurase] + [disordered-form [Fe-S] cluster scaffold protein] → S-sulfanyl-[cysteine desulfurase]-[disordered-form scaffold protein] complex  (cytoplasm)
   Genes: ISU2 [YOR226C] or ISU1 [YPL135W]
   Note: added after new annotation (PR #142)

22. 3-Sulfino-L-alanine 4-carboxy-lyase
   H2O + 3-sulfino-L-alanine → H+ + L-alanine + sulphite  (cytoplasm)

23. L-cysteate bisulfite-lyase (deaminating)
   H2O + L-cysteate → ammonium + H+ + pyruvate + sulphite  (cytoplasm)

Subsystem: Cysteine and methionine metabolism